One subsystem of E. coli iJR904 (bioasp/meneco-pp), a genome-scale metabolic model of an organism or community that the file does not name: 6 reactions.
The model file names no subsystems; reactions are grouped by the subsystem or pathway that their identifiers have in BiGG, VMH, KEGG or MetaCyc, so a group may be only a fragment of its pathway.

1. Cyanate transport via proton symport
   Cyanate [extraorganism] + H+ [extraorganism] -> H+ [cytosol] + Cyanate [cytosol]

2. D-galactarte transport via proton symport, reversible
   galct-D [extraorganism] + H+ [extraorganism] <-> H+ [cytosol] + galct-D [cytosol]

3. D-glucarate transport via proton symport, reversible
   D-Glucarate [extraorganism] + H+ [extraorganism] <-> H+ [cytosol] + D-Glucarate [cytosol]

4. 4-aminobutyrate/glutamate antiport
   4-Aminobutanoate [cytosol] + glu-L [extraorganism] <-> 4-Aminobutanoate [extraorganism] + glu-L [cytosol]

5. 3-(3-hydroxyphenyl)propionate transport via proton symport, reversible
   3-(3-hydroxy-phenyl)propionate [extraorganism] + H+ [extraorganism] <-> H+ [cytosol] + 3-(3-hydroxy-phenyl)propionate [cytosol]

6. 3-phenylpropionate transport via proton symport, reversible
   H+ [extraorganism] + Phenylpropanoate [extraorganism] <-> H+ [cytosol] + Phenylpropanoate [cytosol]

Subsystem: Putative Transporters